One subsystem of EMBL GEMs Bifidobacterium gallinarum LMG 11586, a genome-scale metabolic model of Bifidobacterium gallinarum LMG 11586: 52 reactions and 39 genes.
The model file names no subsystems; reactions are grouped by the subsystem or pathway that their identifiers have in BiGG, VMH, KEGG or MetaCyc, so a group may be only a fragment of its pathway.

1. S-Propane-1,2-diol facilitated transport
   (S)-Propane-1,2-diol [extracellular space] <=> (S)-Propane-1,2-diol [cytosol]

2. Lacaldehyde reductase (S-propane-1,2-diol forming), EC 1.1.1.77
   H+ + L-Lactaldehyde + NADH <=> (S)-Propane-1,2-diol + NAD+  (cytosol)
   Genes: WP_033506427.1 or WP_033507709.1

3. 2hh24dd hydratase
   H2O + 2-Hydroxyhepta-2-4-dienedioate => 2,4-Dihydroxyhept-2-enedioate  (cytosol)
   Genes: WP_081929385.1

4. 2,4-dihydroxyhept-2-ene-1,7-dioic acid aldolase, EC 4.1.2.52
   2,4-Dihydroxyhept-2-enedioate => Pyruvate + Succinic semialdehyde  (cytosol)

5. N-acetylglucosamine-6-phosphate deacetylase, EC 3.5.1.25
   N-Acetyl-D-glucosamine 6-phosphate + H2O => Acetate + D-Glucosamine 6-phosphate  (cytosol)
   Genes: WP_033507554.1

6. Alcohol dehydrogenase (glycerol), EC 1.1.1.72
   D-Glyceraldehyde + H+ + NADH <=> Glycerol + NAD+  (cytosol)

7. Aldehyde dehydrogenase (acetaldehyde, NAD), EC 1.2.1.5
   Acetaldehyde + H2O + NAD+ => Acetate + 2 H+ + NADH  (cytosol)
   Genes: WP_033506427.1

8. L-arabinose isomerase, EC 5.3.1.4
   L-Arabinose <=> L-Ribulose  (cytosol)
   Genes: WP_033507241.1

9. L-ribulokinase (L-ribulose), EC 2.7.1.16
   ATP + L-Ribulose => ADP + H+ + L-Ribulose 5-phosphate  (cytosol)
   Genes: WP_033507237.1

10. L-ribulose-phosphate 4-epimerase, EC 5.1.3.4
   L-Ribulose 5-phosphate <=> D-Xylulose 5-phosphate  (cytosol)
   Genes: WP_033507239.1

11. Arginine deiminase, EC 3.5.3.6
   L-Arginine + H2O => L-Citrulline + Ammonium  (cytosol)

12. Cytidine hydrolase, EC 3.2.2.8
   Cytidine + H2O => Cytosine + D-Ribose  (cytosol)
   Genes: WP_033507649.1

13. Ribokinase, EC 2.7.1.15
   ATP + D-Ribose => ADP + H+ + Alpha-D-Ribose 5-phosphate  (cytosol)
   Genes: WP_033507651.1

14. Beta-fructofuranosidase, EC 3.2.1.26
   H2O + Sucrose 6-phosphate => D-Fructose + D-Glucose 6-phosphate  (cytosol)
   Genes: WP_033507830.1

15. Hexokinase (D-fructose:ATP), EC 2.7.1.4
   ATP + D-Fructose => ADP + D-Fructose 6-phosphate + H+  (cytosol)
   Genes: WP_033507556.1 or WP_033507564.1

16. Xylose isomerase, EC 5.3.1.5
   D-Glucose <=> D-Fructose  (cytosol)
   Genes: WP_033507682.1

17. Phosphoglucomutase, EC 5.4.2.5
   D-Glucose 1-phosphate <=> D-Glucose 6-phosphate  (cytosol)
   Genes: WP_033505191.1 or WP_033505803.1 or WP_033506709.1 or WP_033507106.1

18. A-galactosidase (melibiose), EC 3.2.1.22
   H2O + Melibiose => D-Galactose + D-Glucose  (cytosol)
   Genes: WP_033507054.1 or WP_033507760.1

19. Galactokinase, EC 2.7.1.6
   ATP + D-Galactose <=> ADP + Alpha-D-Galactose 1-phosphate + H+  (cytosol)
   Genes: WP_033506674.1

20. Hydroxypyruvate reductase (NADH), EC 1.1.1.81
   H+ + Hydroxypyruvate + NADH => (R)-Glycerate + NAD+  (cytosol)
   Genes: WP_051917138.1

21. Acetyl-CoA:hexanoate-CoA transferase, EC 2.8.3.8
   Acetyl-CoA + Hexanoate (n-C6:0) => Acetate + Hexanoyl-CoA (n-C6:0CoA)  (cytosol)

22. Ketoinositol reductase
   Myo-Inositol + NADP+ <=> H+ + NADPH + 2-Inosose  (cytosol)

23. B-galactosidase, EC 3.2.1.23
   H2O + Lactose => D-Galactose + D-Glucose  (cytosol)
   Genes: WP_033506361.1 or WP_033506745.1 or WP_033506751.1 or WP_033507292.1

24. B-galactosidase, EC 3.2.1.23
   H2O + Lactose => D-Galactose + D-Glucose  (periplasm)
   Genes: WP_033506751.1

25. Maltose trehalose isomerase, EC 5.4.99.16
   Trehalose <=> Maltose  (cytosol)
   Genes: WP_033505338.1 or WP_033507006.1

26. Amylomaltase (maltotriose), EC 2.4.1.25
   Maltose + Maltotriose => D-Glucose + Maltotetraose  (cytosol)
   Genes: WP_033505269.1

27. Amylomaltase (maltotetraose), EC 2.4.1.25
   Maltose + Maltotetraose => D-Glucose + Maltopentaose  (cytosol)
   Genes: WP_033505269.1

28. Amylomaltase (maltopentaose), EC 2.4.1.25
   Maltose + Maltopentaose => D-Glucose + Maltohexaose  (cytosol)
   Genes: WP_033505269.1

29. Amylomaltase (maltohexaose), EC 2.4.1.25
   Maltose + Maltohexaose => D-Glucose + Maltoheptaose  (cytosol)
   Genes: WP_033505269.1

30. Maltodextrin glucosidase (maltoheptaose), EC 3.2.1.20
   H2O + Maltoheptaose => D-Glucose + Maltohexaose  (cytosol)
   Genes: WP_033507054.1 or WP_033507969.1

31. Maltodextrin glucosidase (maltohexaose), EC 3.2.1.20
   H2O + Maltohexaose => D-Glucose + Maltopentaose  (cytosol)
   Genes: WP_033507054.1 or WP_033507969.1

32. Maltodextrin glucosidase (maltopentaose), EC 3.2.1.74
   H2O + Maltopentaose => D-Glucose + Maltotetraose  (cytosol)
   Genes: WP_033507054.1 or WP_033507969.1

33. Maltodextrin glucosidase (maltotetraose)
   H2O + Maltotetraose => D-Glucose + Maltotriose  (cytosol)
   Genes: WP_033507054.1 or WP_033507969.1

34. Maltodextrin glucosidase (maltotriose), EC 3.2.1.20
   H2O + Maltotriose => D-Glucose + Maltose  (cytosol)
   Genes: WP_033507054.1 or WP_033507969.1

35. Maltodextrin phosphorylase (maltopentaose), EC 2.4.1.1
   Maltopentaose + Phosphate <=> D-Glucose 1-phosphate + Maltotetraose  (cytosol)

36. Maltodextrin phosphorylase (maltohexaose), EC 2.4.1.1
   Maltohexaose + Phosphate <=> D-Glucose 1-phosphate + Maltopentaose  (cytosol)

37. Maltodextrin phosphorylase (maltoheptaose), EC 2.4.1.1
   Maltoheptaose + Phosphate <=> D-Glucose 1-phosphate + Maltohexaose  (cytosol)

38. 2-Oxobutanoate formate lyase, EC 2.3.1.54
   2-Oxobutanoate + CoA => Formate + Propanoyl-CoA  (cytosol)
   Genes: WP_033506073.1 or (WP_033506073.1 and WP_033506074.1)

39. Pyruvate synthase
   2-Oxobutanoate + CoA + Ferredoxin (oxidized form 4:2) <=> CO2 + H+ + Propanoyl-CoA + Ferredoxin (reduced form 4:2)  (cytosol)

40. Phosphate acetyltransferase, EC 2.3.1.8
   Phosphate + Propanoyl-CoA => CoA + Propanoyl phosphate  (cytosol)
   Genes: WP_033506216.1

41. Propionate kinase, EC 2.7.2.15
   ADP + Propanoyl phosphate <=> ATP + Propionate (n-C3:0)  (cytosol)

42. Acetate-CoA ligase (ADP-forming), EC 6.2.1.13
   ATP + CoA + Propionate (n-C3:0) => ADP + Phosphate + Propanoyl-CoA  (cytosol)

43. Phosphoglycolate phosphatase, EC 3.1.3.18
   2-Phosphoglycolate + H2O => Glycolate + Phosphate  (cytosol)
   Genes: WP_033505692.1 or WP_033505803.1 or WP_081929562.1

44. Phosphomannomutase, EC 5.4.2.8
   D-Mannose 1-phosphate <=> D-Mannose 6-phosphate  (cytosol)
   Genes: WP_033506709.1

45. Mannose 6-phosphate phosphatase
   H2O + D-Mannose 6-phosphate => D-Mannose + Phosphate  (cytosol)
   Genes: WP_033505814.1

46. Hexokinase (D-mannose:ATP), EC 2.7.1.7
   ATP + D-Mannose => ADP + H+ + D-Mannose 6-phosphate  (cytosol)
   Genes: WP_033507556.1

47. Sucrose hydrolyzing enzyme, EC 3.2.1.48
   H2O + Sucrose => D-Fructose + D-Glucose  (cytosol)
   Genes: WP_033507830.1 or WP_033507969.1 or WP_051917008.1

48. Trehalose-6-phosphate hydrolase, EC 3.2.1.93
   H2O + Alpha,alpha'-Trehalose 6-phosphate => D-Glucose 6-phosphate + D-Glucose  (cytosol)
   Genes: WP_033507190.1 or WP_033507969.1

49. UDPglucose 4-epimerase, EC 5.1.3.2
   UDPglucose <=> UDPgalactose  (cytosol)
   Genes: WP_033505160.1

50. Uridine hydrolase, EC 3.2.2.3
   H2O + Uridine => D-Ribose + Uracil  (cytosol)
   Genes: WP_033507649.1

51. Xylose isomerase, EC 5.3.1.5
   D-Xylose <=> D-Xylulose  (cytosol)
   Genes: WP_033507682.1

52. Xylulokinase, EC 2.7.1.17
   ATP + D-Xylulose => ADP + H+ + D-Xylulose 5-phosphate  (cytosol)
   Genes: WP_033507735.1

Subsystem: Alternate Carbon Metabolism